Biosynthesis of secondary metabolites - Puccinia triticina (wheat leaf rust) (part 3 of 3)
KEGG pathway ptrc01110
Organism: Puccinia triticina (wheat leaf rust) (Eukaryotes > Fungi > Basidiomycetes > Pucciniomycetes)
Projected from a reference pathway through KEGG orthologs, so not all of it need apply to this organism.

Further reactions
* S-Adenosylmethioninamine + Putrescine <=> Spermidine. S-Adenosylmethioninamine + Putrescine <=> 5'-Methylthioadenosine + Spermidine (R01920, EC 2.5.1.16). Catalysed by spermidine synthase / saccharopine dehydrogenase (NADP+, L-glutamate-forming): PtA15_5A90.
* sn-Glycerol 3-phosphate <=> Glycerone phosphate. sn-Glycerol 3-phosphate + NAD+ <=> Glycerone phosphate + NADH + H+ (R00842, EC 1.1.1.8). Catalysed by glycerol-3-phosphate dehydrogenase (NAD+): PtA15_2A170.
* sn-Glycerol 3-phosphate <=> Glycerone phosphate. sn-Glycerol 3-phosphate + FAD <=> Glycerone phosphate + FADH2 (R00848, EC 1.1.5.3). Catalysed by glycerol-3-phosphate dehydrogenase: PtA15_9A76.
* sn-Glycerol 3-phosphate <=> 1-Acyl-sn-glycerol 3-phosphate. sn-Glycerol 3-phosphate + Acyl-CoA <=> 1-Acyl-sn-glycerol 3-phosphate + CoA (R00851, EC 2.3.1.15). Catalysed by glycerol-3-phosphate O-acyltransferase / dihydroxyacetone phosphate acyltransferase: PtA15_11A246, PtA15_11A352, PtA15_6A892.
* D-Ribulose 5-phosphate <=> D-Xylulose 5-phosphate (R01529, EC 5.1.3.1). Catalysed by ribulose-phosphate 3-epimerase: PtA15_4A433.
* 4-Hydroxy-3-polyprenylbenzoate <=> 3,4-Dihydroxy-5-polyprenylbenzoate. 4-Hydroxy-3-polyprenylbenzoate + 2 Reduced [2Fe-2S] ferredoxin + Oxygen + 2 H+ <=> 3,4-Dihydroxy-5-polyprenylbenzoate + 2 Oxidized [2Fe-2S] ferredoxin + H2O (R08770, EC 1.14.15.45). Catalysed by 4-hydroxy-3-polyprenylbenzoate 5-hydroxylase / 2-methoxy-6-polyprenylphenol 4-hydroxylase: PtA15_6A298.
* 3,4-Dihydroxy-5-polyprenylbenzoate <=> 3-Methoxy-4-hydroxy-5-polyprenylbenzoate. 3,4-Dihydroxy-5-polyprenylbenzoate + S-Adenosyl-L-methionine <=> 3-Methoxy-4-hydroxy-5-polyprenylbenzoate + S-Adenosyl-L-homocysteine (R08771, EC 2.1.1.114). Catalysed by polyprenyldihydroxybenzoate methyltransferase / 3-demethylubiquinol 3-O-methyltransferase: PtA15_2A813.
* 3-Methoxy-4-hydroxy-5-polyprenylbenzoate <=> 2-Polyprenyl-6-methoxyphenol. 3-Methoxy-4-hydroxy-5-polyprenylbenzoate <=> 2-Polyprenyl-6-methoxyphenol + CO2 (R08772, EC 4.1.1.130). Catalysed by 4-hydroxy-3-methoxy-5-polyprenylbenzoate decarboxylase: PtA15_11A98, PtA15_18A137.
* 2-Polyprenyl-6-methoxyphenol <=> 2-Polyprenyl-6-methoxy-1,4-benzoquinone. 2-Polyprenyl-6-methoxyphenol + Oxygen <=> 2-Polyprenyl-6-methoxy-1,4-benzoquinone + H2O (R08773, EC 1.14.13.-). Catalysed by 4-hydroxy-3-polyprenylbenzoate 5-hydroxylase / 2-methoxy-6-polyprenylphenol 4-hydroxylase: PtA15_6A298.
* 2-Polyprenyl-6-methoxy-1,4-benzoquinone <=> 2-Polyprenyl-3-methyl-6-methoxy-1,4-benzoquinone. 2-Polyprenyl-6-methoxy-1,4-benzoquinone + S-Adenosyl-L-methionine <=> 2-Polyprenyl-3-methyl-6-methoxy-1,4-benzoquinone + S-Adenosyl-L-homocysteine (R08774). Catalysed by 2-methoxy-6-polyprenyl-1,4-benzoquinol methylase: PtA15_10A294.
* 2-Polyprenyl-3-methyl-5-hydroxy-6-methoxy-1,4-benzoquinone <=> Ubiquinone. 2-Polyprenyl-3-methyl-5-hydroxy-6-methoxy-1,4-benzoquinone + S-Adenosyl-L-methionine <=> Ubiquinone + S-Adenosyl-L-homocysteine (R08781, EC 2.1.1.64). Catalysed by polyprenyldihydroxybenzoate methyltransferase / 3-demethylubiquinol 3-O-methyltransferase: PtA15_2A813.
* D-Fructose 6-phosphate <=> D-Fructose 1,6-bisphosphate. ATP + D-Fructose 6-phosphate <=> ADP + D-Fructose 1,6-bisphosphate (R00756, EC 2.7.1.11). Catalysed by 6-phosphofructokinase 1: PtA15_15A22.
* D-Fructose 1,6-bisphosphate <=> Glycerone phosphate + D-Glyceraldehyde 3-phosphate (R01068, EC 4.1.2.13). Catalysed by fructose-bisphosphate aldolase, class II: PtA15_18A126, PtA15_7A464.
* D-Glyceraldehyde 3-phosphate <=> Glycerone phosphate (R01015, EC 5.3.1.1). Catalysed by triosephosphate isomerase (TIM): PtA15_1A74.
* D-Glyceraldehyde 3-phosphate <=> 3-Phospho-D-glyceroyl phosphate. D-Glyceraldehyde 3-phosphate + Orthophosphate + NAD+ <=> 3-Phospho-D-glyceroyl phosphate + NADH + H+ (R01061, EC 1.2.1.12). Catalysed by glyceraldehyde 3-phosphate dehydrogenase (phosphorylating): PtA15_11A499.
* D-Ribose 5-phosphate <=> 5-Phospho-alpha-D-ribose 1-diphosphate. ATP + D-Ribose 5-phosphate <=> AMP + 5-Phospho-alpha-D-ribose 1-diphosphate (R01049, EC 2.7.6.1). Catalysed by ribose-phosphate pyrophosphokinase: PtA15_11A467, PtA15_12A332, PtA15_16A75.
* D-Ribose 5-phosphate <=> D-Ribulose 5-phosphate (R01056, EC 5.3.1.6). Catalysed by ribose 5-phosphate isomerase A: PtA15_8A694.
* D-Glyceraldehyde 3-phosphate + Sedoheptulose 7-phosphate <=> D-Erythrose 4-phosphate + D-Fructose 6-phosphate. Sedoheptulose 7-phosphate + D-Glyceraldehyde 3-phosphate <=> D-Erythrose 4-phosphate + D-Fructose 6-phosphate (R08575, EC 2.2.1.2). Catalysed by transaldolase: PtA15_4A353, PtA15_4A355.
* D-Fructose 6-phosphate <=> D-Fructose 1,6-bisphosphate. D-Fructose 1,6-bisphosphate + H2O <=> D-Fructose 6-phosphate + Orthophosphate (R00762, EC 3.1.3.11). Catalysed by fructose-1,6-bisphosphatase I: PtA15_11A489.
* 2-Oxoadipate <=> Glutaryl-CoA. 2-Oxoadipate + CoA + NAD+ <=> Glutaryl-CoA + CO2 + NADH + H+ (R01933, EC 1.2.1.-). Catalysed by dihydrolipoyl dehydrogenase: PtA15_14A428; 2-oxoglutarate dehydrogenase E2 component (dihydrolipoamide succinyltransferase): PtA15_11A354; 2-oxoadipate dehydrogenase E1 component: PtA15_14A160.
* Glutaryl-CoA <=> Crotonoyl-CoA. Glutaryl-CoA + Electron-transferring flavoprotein <=> Crotonoyl-CoA + Reduced electron-transferring flavoprotein + CO2 (R02488, EC 1.3.8.6). Catalysed by glutaryl-CoA dehydrogenase: PtA15_4A282.
* L-2-Aminoadipate <=> L-2-Aminoadipate adenylate. L-2-Aminoadipate + ATP <=> L-2-Aminoadipate adenylate + Diphosphate (R03098, EC 1.2.1.95). Catalysed by L-2-aminoadipate reductase: PtA15_4A375.
* L-2-Aminoadipate adenylate <=> alpha-Aminoadipoyl-S-acyl enzyme. L-2-Aminoadipate adenylate + Holo-Lys2 <=> alpha-Aminoadipoyl-S-acyl enzyme + AMP (R04863, EC 1.2.1.95). Catalysed by L-2-aminoadipate reductase: PtA15_4A375.
* alpha-Aminoadipoyl-S-acyl enzyme <=> L-2-Aminoadipate 6-semialdehyde. alpha-Aminoadipoyl-S-acyl enzyme + NADPH + H+ <=> L-2-Aminoadipate 6-semialdehyde + Holo-Lys2 + NADP+ (R04390, EC 1.2.1.95). Catalysed by L-2-aminoadipate reductase: PtA15_4A375.
* L-2-Aminoadipate 6-semialdehyde <=> N6-(L-1,3-Dicarboxypropyl)-L-lysine. N6-(L-1,3-Dicarboxypropyl)-L-lysine + NAD+ + H2O <=> L-Glutamate + L-2-Aminoadipate 6-semialdehyde + NADH + H+ (R02313, EC 1.5.1.9). Catalysed by alpha-aminoadipic semialdehyde synthase: PtA15_11A440.
* N6-(L-1,3-Dicarboxypropyl)-L-lysine <=> L-Lysine. N6-(L-1,3-Dicarboxypropyl)-L-lysine + NAD+ + H2O <=> L-Lysine + 2-Oxoglutarate + NADH + H+ (R00715, EC 1.5.1.7). Catalysed by saccharopine dehydrogenase (NAD+, L-lysine forming): PtA15_6A217.
* N6-(L-1,3-Dicarboxypropyl)-L-lysine <=> L-Lysine. N6-(L-1,3-Dicarboxypropyl)-L-lysine + NADP+ + H2O <=> L-Lysine + 2-Oxoglutarate + NADPH + H+ (R00716, EC 1.5.1.8). Catalysed by alpha-aminoadipic semialdehyde synthase: PtA15_11A440.
* L-2-Aminoadipate 6-semialdehyde <=> N6-(L-1,3-Dicarboxypropyl)-L-lysine. N6-(L-1,3-Dicarboxypropyl)-L-lysine + NADP+ + H2O <=> L-Glutamate + L-2-Aminoadipate 6-semialdehyde + NADPH + H+ (R02315, EC 1.5.1.10). Catalysed by spermidine synthase / saccharopine dehydrogenase (NADP+, L-glutamate-forming): PtA15_5A90.
* L-2-Aminoadipate <=> L-2-Aminoadipate 6-semialdehyde. L-2-Aminoadipate 6-semialdehyde + NAD+ + H2O <=> L-2-Aminoadipate + NADH + H+ (R03102, EC 1.2.1.31). Catalysed by aldehyde dehydrogenase family 7 member A1: PtA15_1A415.
* L-2-Aminoadipate <=> L-2-Aminoadipate 6-semialdehyde. L-2-Aminoadipate 6-semialdehyde + NADP+ + H2O <=> L-2-Aminoadipate + NADPH + H+ (R03103, EC 1.2.1.31). Catalysed by aldehyde dehydrogenase family 7 member A1: PtA15_1A415.
* Cephalosporin C <=> (7R)-7-(5-Carboxy-5-oxopentanoyl)aminocephalosporinate. Cephalosporin C + H2O + Oxygen <=> (7R)-7-(5-Carboxy-5-oxopentanoyl)aminocephalosporinate + Ammonia + Hydrogen peroxide (R07400, EC 1.4.3.3). Catalysed by D-amino-acid oxidase: PtA15_10A568.
* S-Adenosyl-L-methionine <=> S-Adenosylmethioninamine. S-Adenosyl-L-methionine + H+ <=> S-Adenosylmethioninamine + CO2 (R00178, EC 4.1.1.50). Catalysed by S-adenosylmethionine decarboxylase: PtA15_2A120.
* L-Arginine <=> Urea + L-Ornithine. L-Arginine + H2O <=> L-Ornithine + Urea (R00551, EC 3.5.3.1). Catalysed by arginase: PtA15_16A363, PtA15_4A368.
* Prephenate <=> 3-(4-Hydroxyphenyl)pyruvate. Prephenate + NADP+ <=> 3-(4-Hydroxyphenyl)pyruvate + CO2 + NADPH + H+ (R01730, EC 1.3.1.13). Catalysed by prephenate dehydrogenase (NADP+): PtA15_14A113, PtA15_1A118.
* Isocitrate <=> 2-Oxoglutarate. Isocitrate + NAD+ <=> 2-Oxoglutarate + CO2 + NADH + H+ (R00709, EC 1.1.1.41). Catalysed by isocitrate dehydrogenase (NAD+): PtA15_4A64, PtA15_4A65.
* Isocitrate <=> Oxalosuccinate. Isocitrate + NADP+ <=> Oxalosuccinate + NADPH + H+ (R01899, EC 1.1.1.42). Catalysed by isocitrate dehydrogenase: PtA15_6A287.
* Oxalosuccinate <=> 2-Oxoglutarate. Oxalosuccinate <=> 2-Oxoglutarate + CO2 (R00268, EC 1.1.1.42). Catalysed by isocitrate dehydrogenase: PtA15_6A287.
* (S)-Malate <=> Fumarate. (S)-Malate <=> Fumarate + H2O (R01082, EC 4.2.1.2). Catalysed by fumarate hydratase, class II: PtA15_2A791, PtA15_3A864.
* D-Glucose 1-phosphate <=> alpha-D-Glucose 6-phosphate (R00959, EC 5.4.2.2). Catalysed by phosphoglucomutase: PtA15_5A461.
* alpha-D-Glucose 6-phosphate <=> beta-D-Glucose 6-phosphate (R02739, EC 5.1.3.15, 5.3.1.9). Catalysed by glucose-6-phosphate 1-epimerase: PtA15_13A391, PtA15_3A251; glucose-6-phosphate isomerase: PtA15_13A218.
* beta-D-Glucose 6-phosphate <=> D-Glucono-1,5-lactone 6-phosphate. beta-D-Glucose 6-phosphate + NADP+ <=> D-Glucono-1,5-lactone 6-phosphate + NADPH + H+ (R02736, EC 1.1.1.363, 1.1.1.49). Catalysed by glucose-6-phosphate 1-dehydrogenase: PtA15_5A471.
* D-Glucono-1,5-lactone 6-phosphate <=> 6-Phospho-D-gluconate. D-Glucono-1,5-lactone 6-phosphate + H2O <=> 6-Phospho-D-gluconate (R02035, EC 3.1.1.31). Catalysed by 6-phosphogluconolactonase: PtA15_17A136, PtA15_1A700.
* 6-Phospho-D-gluconate <=> D-Ribulose 5-phosphate. 6-Phospho-D-gluconate + NADP+ <=> D-Ribulose 5-phosphate + CO2 + NADPH + H+ (R01528, EC 1.1.1.44). Catalysed by 6-phosphogluconate dehydrogenase: PtA15_7A692, PtA15_9A595.
* 6-Phospho-D-gluconate <=> D-Ribulose 5-phosphate. 6-Phospho-D-gluconate + NAD+ <=> D-Ribulose 5-phosphate + CO2 + NADH + H+ (R10221, EC 1.1.1.343). Catalysed by 6-phosphogluconate dehydrogenase: PtA15_7A692, PtA15_9A595.
* beta-D-Glucose 6-phosphate <=> D-Glucono-1,5-lactone 6-phosphate. beta-D-Glucose 6-phosphate + NAD+ <=> D-Glucono-1,5-lactone 6-phosphate + NADH + H+ (R10907, EC 1.1.1.363). Catalysed by glucose-6-phosphate 1-dehydrogenase: PtA15_5A471.
* alpha-D-Glucose 6-phosphate <=> beta-D-Fructose 6-phosphate (R02740, EC 5.3.1.9). Catalysed by glucose-6-phosphate isomerase: PtA15_13A218.
* alpha-D-Glucose 6-phosphate <=> D-Fructose 6-phosphate (R13199, EC 5.3.1.9). Catalysed by glucose-6-phosphate isomerase: PtA15_13A218.
* D-Glucose 1-phosphate <=> D-Glucose 6-phosphate (R08639, EC 5.4.2.2). Catalysed by phosphoglucomutase: PtA15_5A461.
* D-Glucose 6-phosphate <=> D-Glucose. ATP + D-Glucose <=> ADP + D-Glucose 6-phosphate (R00299, EC 2.7.1.1). Catalysed by hexokinase: PtA15_18A318, PtA15_5A346.
* D-Glucose 6-phosphate <=> D-Fructose 6-phosphate (R00771, EC 5.3.1.9). Catalysed by glucose-6-phosphate isomerase: PtA15_13A218.
* D-Glucose 6-phosphate <=> 1D-myo-Inositol 3-phosphate (R07324, EC 5.5.1.4). Catalysed by myo-inositol-1-phosphate synthase: PtA15_7A567, PtA15_7A570.
* 1D-myo-Inositol 3-phosphate <=> myo-Inositol. 1D-myo-Inositol 3-phosphate + H2O <=> myo-Inositol + Orthophosphate (R01187, EC 3.1.3.25). Catalysed by myo-inositol-1(or 4)-monophosphatase: PtA15_7A29.
* Starch <=> D-Glucose 1-phosphate. Starch + Orthophosphate <=> Amylose + D-Glucose 1-phosphate (R02111, EC 2.4.1.1). Catalysed by glycogen debranching enzyme: PtA15_9A424.
* Starch <=> Maltose + Dextrin. Starch <=> Dextrin + Maltose (R02112, EC 3.2.1.1). Catalysed by alpha-amylase: PtA15_3A343.
* Maltodextrin <=> Maltose. Maltodextrin + H2O <=> Maltose (R11262, EC 3.2.1.1). Catalysed by alpha-amylase: PtA15_3A343.
* alpha,alpha-Trehalose <=> D-Glucose. alpha,alpha-Trehalose + H2O <=> 2 D-Glucose (R00010, EC 3.2.1.28). Catalysed by alpha,alpha-trehalase: PtA15_2A150, PtA15_9A485; alpha,alpha-trehalase: PtA15_6A330.
* L-Homoserine <=> O-Succinyl-L-homoserine. Succinyl-CoA + L-Homoserine <=> CoA + O-Succinyl-L-homoserine (R01777, EC 2.3.1.46). Catalysed by homoserine O-acetyltransferase/O-succinyltransferase: PtA15_17A385, PtA15_7A662, PtA15_8A662.
* O-Succinyl-L-homoserine <=> Succinate + L-Cystathionine. O-Succinyl-L-homoserine + L-Cysteine <=> L-Cystathionine + Succinate (R03260, EC 2.5.1.48). Catalysed by cystathionine gamma-synthase: PtA15_14A448.
* Succinate <=> Succinyl-CoA. GTP + Succinate + CoA <=> GDP + Orthophosphate + Succinyl-CoA (R00432, EC 6.2.1.4). Catalysed by succinyl-CoA synthetase alpha subunit: PtA15_1A334; succinyl-CoA synthetase beta subunit: PtA15_5A533.
* Succinate <=> Succinyl-CoA. ITP + Succinate + CoA <=> IDP + Orthophosphate + Succinyl-CoA (R00727, EC 6.2.1.4). Catalysed by succinyl-CoA synthetase alpha subunit: PtA15_1A334; succinyl-CoA synthetase beta subunit: PtA15_5A533.
* Succinate <=> Fumarate. Quinone + Succinate <=> Hydroquinone + Fumarate (R02164, EC 1.3.5.1). Catalysed by succinate dehydrogenase (ubiquinone) flavoprotein subunit: PtA15_6A799; succinate dehydrogenase (ubiquinone) iron-sulfur subunit: PtA15_10A430; succinate dehydrogenase (ubiquinone) cytochrome b560 subunit: PtA15_10A173; succinate dehydrogenase (ubiquinone) membrane anchor subunit: PtA15_2A198.
* L-Threonine <=> Glycine. L-Threonine <=> Glycine + Acetaldehyde (R00751, EC 4.1.2.48). Catalysed by threonine aldolase: PtA15_4A359.
* L-Threonine <=> 2-Oxobutanoate. L-Threonine <=> 2-Oxobutanoate + Ammonia (R00996, EC 4.3.1.19). Catalysed by threonine dehydratase: PtA15_7A13.
* Fe-coproporphyrin III <=> Coproporphyrin III. Fe-coproporphyrin III + 2 H+ <=> Coproporphyrin III + Fe2+ (R11329, EC 4.99.1.9). Catalysed by protoporphyrin/coproporphyrin ferrochelatase: PtA15_15A328.
* Cadaverine <=> 5-Aminopentanal. Cadaverine + H2O + Oxygen <=> 5-Aminopentanal + Ammonia + Hydrogen peroxide (R06740, EC 1.4.3.21). Catalysed by primary-amine oxidase: PtA15_16A268.
* AMP <=> ADP. ADP + H2O <=> AMP + Orthophosphate (R00122, EC 3.6.1.5). Catalysed by Golgi apyrase: PtA15_15A280.
* AMP <=> ADP. ATP + AMP <=> 2 ADP (R00127, EC 2.7.4.3). Catalysed by adenylate kinase: PtA15_7A268; adenylate kinase: PtA15_3A826, PtA15_7A25.
* AMP <=> IMP. AMP + H2O <=> IMP + Ammonia (R00181, EC 3.5.4.6). Catalysed by AMP deaminase: PtA15_2A937.
* IMP <=> 1-(5'-Phosphoribosyl)-5-formamido-4-imidazolecarboxamide. IMP + H2O <=> 1-(5'-Phosphoribosyl)-5-formamido-4-imidazolecarboxamide (R01127, EC 3.5.4.10). Catalysed by phosphoribosylaminoimidazolecarboxamide formyltransferase / IMP cyclohydrolase: PtA15_6A407.
* IMP <=> Xanthosine 5'-phosphate. IMP + NAD+ + H2O <=> Xanthosine 5'-phosphate + NADH + H+ (R01130, EC 1.1.1.205). Catalysed by IMP dehydrogenase: PtA15_15A285.
* Xanthosine <=> Xanthine. Xanthosine + Orthophosphate <=> Xanthine + alpha-D-Ribose 1-phosphate (R02297, EC 2.4.2.1). Catalysed by purine-nucleoside phosphorylase: PtA15_2A743.
* AMP <=> ADP. Nucleoside triphosphate + AMP <=> NDP + ADP (R00333, EC 2.7.4.10). Catalysed by nucleoside-triphosphate--adenylate kinase: PtA15_7A262.
* L-Asparagine <=> L-Aspartate. ATP + L-Aspartate + L-Glutamine + H2O <=> AMP + Diphosphate + L-Asparagine + L-Glutamate (R00578, EC 6.3.5.4). Catalysed by asparagine synthase (glutamine-hydrolysing): PtA15_2A350, PtA15_9A583.
* Ethanol <=> Acetaldehyde. Ethanol + NAD+ <=> Acetaldehyde + NADH + H+ (R00754, EC 1.1.1.1). Catalysed by S-(hydroxymethyl)glutathione dehydrogenase / alcohol dehydrogenase: PtA15_15A77.
* 5-Phosphoribosylamine <=> 5-Phospho-alpha-D-ribose 1-diphosphate. 5-Phosphoribosylamine + Diphosphate + L-Glutamate <=> L-Glutamine + 5-Phospho-alpha-D-ribose 1-diphosphate + H2O (R01072, EC 2.4.2.14). Catalysed by amidophosphoribosyltransferase: PtA15_9A182.
* L-Leucine <=> 4-Methyl-2-oxopentanoate. L-Leucine + 2-Oxoglutarate <=> 4-Methyl-2-oxopentanoate + L-Glutamate (R01090, EC 2.6.1.42). Catalysed by branched-chain amino acid aminotransferase: PtA15_4A268.
* Butanoyl-CoA <=> Crotonoyl-CoA. Butanoyl-CoA + FAD <=> FADH2 + Crotonoyl-CoA (R01175, EC 1.3.3.6, 1.3.8.7). Catalysed by acyl-CoA oxidase: PtA15_1A532, PtA15_8A272; acyl-CoA dehydrogenase: PtA15_18A14, PtA15_7A471; short-chain 2-methylacyl-CoA dehydrogenase: PtA15_15A428.
* alpha-D-Glucose <=> beta-D-Glucose (R01602, EC 5.1.3.3). Catalysed by aldose 1-epimerase: PtA15_17A95, PtA15_3A911.
* beta-D-Glucose <=> beta-D-Glucose 6-phosphate. ATP + beta-D-Glucose <=> ADP + beta-D-Glucose 6-phosphate (R01600, EC 2.7.1.1). Catalysed by hexokinase: PtA15_18A318, PtA15_5A346.
* Apo-[acyl-carrier protein] <=> Acyl-carrier protein. CoA + Apo-[acyl-carrier protein] <=> Adenosine 3',5'-bisphosphate + Acyl-carrier protein (R01625, EC 2.7.8.7). Catalysed by holo-[acyl-carrier protein] synthase: PtA15_5A110, PtA15_5A145.
* alpha-D-Glucose <=> alpha-D-Glucose 6-phosphate. ATP + alpha-D-Glucose <=> ADP + alpha-D-Glucose 6-phosphate (R01786, EC 2.7.1.1). Catalysed by hexokinase: PtA15_18A318, PtA15_5A346.
* Homoisocitrate <=> 2-Oxoadipate. Homoisocitrate + NAD+ <=> 2-Oxoadipate + CO2 + NADH + H+ (R01934, EC 1.1.1.87). Catalysed by homoisocitrate dehydrogenase: PtA15_18A53.
* (S)-3-Hydroxybutanoyl-CoA <=> Acetoacetyl-CoA. (S)-3-Hydroxybutanoyl-CoA + NAD+ <=> Acetoacetyl-CoA + NADH + H+ (R01975, EC 1.1.1.35). Catalysed by 3-hydroxyacyl-CoA dehydrogenase: PtA15_9A50.
* 2-Hexaprenyl-3-methyl-5-hydroxy-6-methoxy-1,4-benzoquinone <=> Ubiquinone-6. 2-Hexaprenyl-3-methyl-5-hydroxy-6-methoxy-1,4-benzoquinone + S-Adenosyl-L-methionine <=> Ubiquinone-6 + S-Adenosyl-L-homocysteine (R02175, EC 2.1.1.64). Catalysed by polyprenyldihydroxybenzoate methyltransferase / 3-demethylubiquinol 3-O-methyltransferase: PtA15_2A813.
* N-Acetylornithine <=> N-Acetyl-L-glutamate 5-semialdehyde. N-Acetylornithine + 2-Oxoglutarate <=> N-Acetyl-L-glutamate 5-semialdehyde + L-Glutamate (R02283, EC 2.6.1.11). Catalysed by acetylornithine aminotransferase: PtA15_13A509.
* Prunasin <=> Mandelonitrile. Prunasin + H2O <=> Mandelonitrile + D-Glucose (R02558, EC 3.2.1.21). Catalysed by beta-glucosidase: PtA15_1A55, PtA15_1A56.
* Prunasin <=> Amygdalin. Prunasin + D-Glucose <=> Amygdalin + H2O (R02985, EC 3.2.1.21). Catalysed by beta-glucosidase: PtA15_1A55, PtA15_1A56.
* (S)-3-Hydroxybutanoyl-CoA <=> Crotonoyl-CoA. (S)-3-Hydroxybutanoyl-CoA <=> Crotonoyl-CoA + H2O (R03026, EC 4.2.1.17). Catalysed by enoyl-CoA hydratase: PtA15_7A633.
* (S)-2-Methylbutanoyl-CoA <=> 2-Methylbut-2-enoyl-CoA. (S)-2-Methylbutanoyl-CoA + Acceptor <=> 2-Methylbut-2-enoyl-CoA + Reduced acceptor (R03172, EC 1.3.8.5, 1.3.8.7). Catalysed by acyl-CoA dehydrogenase: PtA15_18A14, PtA15_7A471; short-chain 2-methylacyl-CoA dehydrogenase: PtA15_15A428.
* Links (S)-2-Methylbutanoyl-CoA and CoA. (S)-2-Methylbutanoyl-CoA + Enzyme N6-(dihydrolipoyl)lysine <=> CoA + [Dihydrolipoyllysine-residue (2-methylpropanoyl)transferase] S-(2-methylbutanoyl)dihydrolipoyllysine (R03174, EC 2.3.1.168). Catalysed by 2-oxoisovalerate dehydrogenase E2 component (dihydrolipoyl transacylase): PtA15_13A380.
* 5-Phosphoribosylamine <=> 5'-Phosphoribosylglycinamide. ATP + 5-Phosphoribosylamine + Glycine <=> ADP + Orthophosphate + 5'-Phosphoribosylglycinamide (R04144, EC 6.3.4.13). Catalysed by phosphoribosylamine--glycine ligase / phosphoribosylformylglycinamidine cyclo-ligase: PtA15_16A281.
* 5'-Phosphoribosylglycinamide <=> 5'-Phosphoribosyl-N-formylglycinamide. 10-Formyltetrahydrofolate + 5'-Phosphoribosylglycinamide <=> Tetrahydrofolate + 5'-Phosphoribosyl-N-formylglycinamide (R04325, EC 2.1.2.2). Catalysed by phosphoribosylglycinamide formyltransferase: PtA15_1A936.
* 5'-Phosphoribosyl-N-formylglycinamide <=> 2-(Formamido)-N1-(5'-phosphoribosyl)acetamidine. ATP + 5'-Phosphoribosyl-N-formylglycinamide + L-Glutamine + H2O <=> ADP + Orthophosphate + 2-(Formamido)-N1-(5'-phosphoribosyl)acetamidine + L-Glutamate (R04463, EC 6.3.5.3). Catalysed by phosphoribosylformylglycinamidine synthase: PtA15_18A110.
* 2-(Formamido)-N1-(5'-phosphoribosyl)acetamidine <=> Aminoimidazole ribotide. ATP + 2-(Formamido)-N1-(5'-phosphoribosyl)acetamidine <=> ADP + Orthophosphate + Aminoimidazole ribotide (R04208, EC 6.3.3.1). Catalysed by phosphoribosylamine--glycine ligase / phosphoribosylformylglycinamidine cyclo-ligase: PtA15_16A281.
* 1-(5-Phospho-D-ribosyl)-5-amino-4-imidazolecarboxylate <=> Aminoimidazole ribotide. 1-(5-Phospho-D-ribosyl)-5-amino-4-imidazolecarboxylate <=> Aminoimidazole ribotide + CO2 (R04209, EC 4.1.1.21). Catalysed by phosphoribosylaminoimidazole carboxylase: PtA15_10A435, PtA15_15A419.
* 1-(5'-Phosphoribosyl)-5-amino-4-(N-succinocarboxamide)-imidazole <=> 1-(5'-Phosphoribosyl)-5-amino-4-imidazolecarboxamide. 1-(5'-Phosphoribosyl)-5-amino-4-(N-succinocarboxamide)-imidazole <=> Fumarate + 1-(5'-Phosphoribosyl)-5-amino-4-imidazolecarboxamide (R04559, EC 4.3.2.2). Catalysed by adenylosuccinate lyase: PtA15_18A257, PtA15_1A380.
* 1-(5'-Phosphoribosyl)-5-amino-4-imidazolecarboxamide <=> 1-(5'-Phosphoribosyl)-5-formamido-4-imidazolecarboxamide. 10-Formyltetrahydrofolate + 1-(5'-Phosphoribosyl)-5-amino-4-imidazolecarboxamide <=> Tetrahydrofolate + 1-(5'-Phosphoribosyl)-5-formamido-4-imidazolecarboxamide (R04560, EC 2.1.2.3). Catalysed by phosphoribosylaminoimidazolecarboxamide formyltransferase / IMP cyclohydrolase: PtA15_6A407.
* (2S,3S)-3-Hydroxy-2-methylbutanoyl-CoA <=> 2-Methylacetoacetyl-CoA. (2S,3S)-3-Hydroxy-2-methylbutanoyl-CoA + NAD+ <=> 2-Methylacetoacetyl-CoA + NADH + H+ (R04203, EC 1.1.1.35). Catalysed by 3-hydroxyacyl-CoA dehydrogenase: PtA15_9A50.
* (2S,3S)-3-Hydroxy-2-methylbutanoyl-CoA <=> 2-Methylbut-2-enoyl-CoA. (2S,3S)-3-Hydroxy-2-methylbutanoyl-CoA <=> 2-Methylbut-2-enoyl-CoA + H2O (R04204, EC 4.2.1.17). Catalysed by enoyl-CoA hydratase: PtA15_7A633.
* Homoisocitrate <=> (Z)-But-1-ene-1,2,4-tricarboxylate. Homoisocitrate <=> (Z)-But-1-ene-1,2,4-tricarboxylate + H2O (R04371, EC 4.2.1.36). Catalysed by homoaconitate hydratase: PtA15_8A618.
* Lathosterol <=> 7-Dehydrocholesterol. Lathosterol + 2 Ferrocytochrome b5 + Oxygen + 2 H+ <=> 7-Dehydrocholesterol + 2 Ferricytochrome b5 + 2 H2O (R07215, EC 1.14.19.20). Catalysed by Delta7-sterol 5-desaturase: PtA15_16A275.
* Very-long-chain (3R)-3-hydroxyacyl-CoA <=> Very-long-chain 3-oxoacyl-CoA. Very-long-chain (3R)-3-hydroxyacyl-CoA + NADP+ <=> Very-long-chain 3-oxoacyl-CoA + NADPH + H+ (R10826, EC 1.1.1.330). Catalysed by 17beta-estradiol 17-dehydrogenase / very-long-chain 3-oxoacyl-CoA reductase: PtA15_2A666.
* Very-long-chain (3R)-3-hydroxyacyl-CoA <=> Very-long-chain trans-2,3-dehydroacyl-CoA. Very-long-chain (3R)-3-hydroxyacyl-CoA <=> Very-long-chain trans-2,3-dehydroacyl-CoA + H2O (R10827, EC 4.2.1.134). Catalysed by very-long-chain (3R)-3-hydroxyacyl-CoA dehydratase: PtA15_11A460.
* Very-long-chain trans-2,3-dehydroacyl-CoA <=> Very-long-chain acyl-CoA. Very-long-chain acyl-CoA + NADP+ <=> Very-long-chain trans-2,3-dehydroacyl-CoA + NADPH + H+ (R10828, EC 1.3.1.93). Catalysed by very-long-chain enoyl-CoA reductase: PtA15_14A129.
* UDP-glucose <=> D-Glucose 1-phosphate. UTP + D-Glucose 1-phosphate <=> Diphosphate + UDP-glucose (R00289, EC 2.7.7.9). Catalysed by UTP--glucose-1-phosphate uridylyltransferase: PtA15_4A19.
* UDP-glucose <=> Amylose. UDP-glucose + Amylose <=> UDP + Amylose (R00292, EC 2.4.1.11). Catalysed by glycogen synthase: PtA15_13A488; glycogenin: PtA15_3A860.
* D-Fructose <=> D-Fructose 6-phosphate. ATP + D-Fructose <=> ADP + D-Fructose 6-phosphate (R00760, EC 2.7.1.1). Catalysed by hexokinase: PtA15_18A318, PtA15_5A346.
* Sucrose <=> D-Fructose. Sucrose + H2O <=> D-Fructose + D-Glucose (R00801, EC 3.2.1.20, 3.2.1.26). Catalysed by alpha-glucosidase: PtA15_10A687, PtA15_3A413; beta-fructofuranosidase: PtA15_11A614, PtA15_3A788.
* UDP-glucose <=> alpha,alpha'-Trehalose 6-phosphate. UDP-glucose + alpha-D-Glucose 6-phosphate <=> UDP + alpha,alpha'-Trehalose 6-phosphate (R02737, EC 2.4.1.15). Catalysed by trehalose 6-phosphate synthase: PtA15_8A293; trehalose 6-phosphate synthase/phosphatase: PtA15_12A211.
* alpha,alpha'-Trehalose 6-phosphate <=> alpha,alpha-Trehalose. alpha,alpha'-Trehalose 6-phosphate + H2O <=> alpha,alpha-Trehalose + Orthophosphate (R02778, EC 3.1.3.12). Catalysed by trehalose 6-phosphate synthase/phosphatase: PtA15_12A211.
* (S)-3-Methyl-2-oxopentanoic acid + Enzyme N6-(lipoyl)lysine <=> [Dihydrolipoyllysine-residue (2-methylpropanoyl)transferase] S-(2-methylbutanoyl)dihydrolipoyllysine + CO2 (R04225, EC 1.2.4.4). Catalysed by 2-oxoisovalerate dehydrogenase E1 component subunit alpha: PtA15_2A403; 2-oxoisovalerate dehydrogenase E1 component subunit beta: PtA15_7A117.
* Prephytoene diphosphate <=> all-trans-Phytoene + Diphosphate (R07270, EC 2.5.1.32). Catalysed by 15-cis-phytoene synthase / lycopene beta-cyclase: PtA15_4A684.
* Episterol + 2 Ferrocytochrome b5 + Oxygen + 2 H+ <=> 5,7,24(28)-Ergostatrienol + 2 Ferricytochrome b5 + 2 H2O (R07505). Catalysed by Delta7-sterol 5-desaturase: PtA15_16A275.
* Enzyme N6-(dihydrolipoyl)lysine + NAD+ <=> Enzyme N6-(lipoyl)lysine + NADH + H+ (R07618, EC 1.8.1.4). Catalysed by dihydrolipoyl dehydrogenase: PtA15_14A428.

Other genes on the map
* PtA15_9A430: uncharacterized protein [K10531; EC 1.14.13.195, 1.14.13.196]

Modules complete in this genome
* Valine/isoleucine biosynthesis, pyruvate => valine / 2-oxobutanoate => isoleucine (M00019)
* Shikimate pathway, phosphoenolpyruvate + erythrose-4P => chorismate (M00022)
* Tryptophan biosynthesis, chorismate => tryptophan (M00023)
* C10-C20 isoprenoid biosynthesis, non-plant eukaryotes (M00367)
* Histidine biosynthesis, PRPP => histidine (M00026)
* Glyoxylate cycle (M00012)
* Threonine biosynthesis, aspartate => homoserine => threonine (M00018)
* Lycopene biosynthesis, geranylgeranyl-PP => lycopene (M00097)
* Leucine biosynthesis, 2-oxoisovalerate => 2-oxoisocaproate (M00432)
